Threonine and Lysine Metabolism in Didymococcus colitermitum TAV2
Subsystem of EMBL GEMs Didymococcus colitermitum TAV2, a genome-scale metabolic model of Didymococcus colitermitum TAV2. It holds 11 reactions and 13 genes.
The model file names no subsystems; reactions are grouped by the subsystem or pathway that their identifiers have in BiGG, VMH, KEGG or MetaCyc, so a group may be only a fragment of its pathway.

1. Aspartate kinase, EC 2.7.2.4
   L-Aspartate + ATP <-> 4-Phospho-L-aspartate + ADP  (cytosol)
   Genes: WP_043582779.1

2. Aspartate-semialdehyde dehydrogenase, EC 1.2.1.11
   L-Aspartate 4-semialdehyde + NADP+ + Phosphate <-> 4-Phospho-L-aspartate + H+ + NADPH  (cytosol)
   Genes: WP_043589546.1

3. L-allo-threonine dehydrogenase, EC 1.1.1.381
   L-Allo-threonine + NADP+ <-> L-2-Amino-3-oxobutanoate + H+ + NADPH  (cytosol)
   Genes: WP_043585279.1 or WP_043589188.1 or WP_043589787.1

4. Homoserine dehydrogenase (NADPH), EC 1.1.1.3
   L-Homoserine + NADP+ <-> L-Aspartate 4-semialdehyde + H+ + NADPH  (cytosol)
   Genes: WP_043582777.1

5. Dihydrodipicolinate synthase
   L-Aspartate 4-semialdehyde + Pyruvate -> 2,3-Dihydrodipicolinate + H+ + 2 H2O  (cytosol)
   Genes: WP_043584632.1 or WP_052360832.1

6. Dihydrodipicolinate reductase (NADPH), EC 1.3.1.26
   2,3-Dihydrodipicolinate + H+ + NADPH -> NADP+ + 2,3,4,5-Tetrahydrodipicolinate  (cytosol)
   Genes: WP_043584634.1

7. Tetrahydrodipicolinate succinylase, EC 2.3.1.117
   H2O + Succinyl-CoA + 2,3,4,5-Tetrahydrodipicolinate -> CoA + N-Succinyl-2-L-amino-6-oxoheptanedioate  (cytosol)
   Genes: WP_043587296.1

8. Succinyl-diaminopimelate desuccinylase, EC 3.5.1.18
   H2O + N-Succinyl-LL-2,6-diaminoheptanedioate -> LL-2,6-Diaminoheptanedioate + Succinate  (cytosol)

9. Diaminopimelate epimerase, EC 5.1.1.7
   LL-2,6-Diaminoheptanedioate <-> Meso-2,6-Diaminoheptanedioate  (cytosol)
   Genes: WP_043585530.1

10. Diaminopimelate decarboxylase, EC 4.1.1.20
   Meso-2,6-Diaminoheptanedioate + H+ -> CO2 + L-Lysine  (cytosol)
   Genes: WP_043582337.1

11. Threonine synthase, EC 4.2.3.1
   H2O + O-Phospho-L-homoserine -> Phosphate + L-Threonine  (cytosol)
   Genes: WP_043582789.1